One subsystem of Path2Models BMID000000142774, a genome-scale metabolic model of Flexibacter litoralis (strain ATCC 23117 / DSM 6794 / NBRC 15988 / NCIMB 1366 / Sio-4): 15 reactions and 14 genes.
The model assigns no subsystems; reactions are grouped by the KEGG pathway of their KEGG reaction, so a group may be only a fragment of its pathway. Arrows are two-way because the pipeline did not curate directions.

- CoA + acetoacetyl-CoA(4-) <-> 2 acetyl-CoA(4-) in the intracellular. Acetyl-CoA:acetyl-CoA C-acetyltransferase (EC 2.3.1.16, 2.3.1.9), encoded by Fleli_1909.
- 2 H(+) + cis,cis-2-amino-3-(3-oxoprop-1-enyl)but-2-enedioate <-> CO(2) + 2-aminomuconic 6-semialdehyde in the intracellular. 2-Amino-3-carboxymuconate semialdehyde carboxy-lyase (EC 4.1.1.45), encoded by Fleli_0540.
- H2O + 2-aminomuconic 6-semialdehyde + NAD(+) <-> 2 H(+) + NADH(2-) + 2-Aminomuconate in the intracellular. 2-Aminomuconate semialdehyde:NAD+ 6-oxidoreductase (EC 1.2.1.32), encoded by Fleli_4022.
- H(+) + NADH(2-) + acetoacetyl-CoA(4-) <-> (S)-3-hydroxybutanoyl-CoA(4-) + NAD(+) in the intracellular. (S)-3-Hydroxybutanoyl-CoA:NAD+ oxidoreductase (EC 1.1.1.157, 1.1.1.211, 1.1.1.35), encoded by Fleli_3467 or Fleli_1400.
- H2O + crotonoyl-CoA(4-) <-> (S)-3-hydroxybutanoyl-CoA(4-) in the intracellular. (S)-3-Hydroxybutanoyl-CoA hydro-lyase (EC 4.2.1.-, 4.2.1.116, 4.2.1.17, 4.2.1.55), encoded by Fleli_3516.
- CoA + 2-oxoadipate(2-) + NAD(+) <-> NADH(2-) + CO(2) + glutaryl-CoA(5-) in the intracellular. 2-oxoadipate dehydrogenase complex (EC 1.2.1.52, 1.2.4.2, 1.8.1.4, 2.3.1.61), encoded by Fleli_3692.
- CO(2) + crotonoyl-CoA(4-) + a reduced electron-transfer flavoprotein <-> Electron-transferring flavoprotein + glutaryl-CoA(5-) in the intracellular. Glutaryl-CoA:(acceptor) 2,3-oxidoreductase (decarboxylating) (EC 1.3.8.6, 1.3.99.7), encoded by Fleli_1589.
- H(+) + cis,cis-2-amino-3-(3-oxoprop-1-enyl)but-2-enedioate <-> 3-hydroxyanthranilate + dioxygen in the intracellular. 3-Hydroxyanthranilate:oxygen 3,4-oxidoreductase (decyclizing) (EC 1.13.11.6), encoded by Fleli_2019.
- H2O + 3-hydroxy-L-kynurenine zwitterion <-> H(+) + L-alanine zwitterion + 3-hydroxyanthranilate in the intracellular. 3-Hydroxy-L-kynurenine hydrolase (EC 3.7.1.3), encoded by Fleli_0049.
- 2 H(+) + 2 hydrogen peroxide + 2 superoxide + Cinnavalininate <-> 2 3-hydroxyanthranilate + 4 dioxygen in the intracellular. R02670 (EC 1.11.1.21, 1.11.1.6), encoded by Fleli_2497.
- H2O + NADP(+) + 3-hydroxy-L-kynurenine zwitterion <-> H(+) + L-kynurenine zwitterion + dioxygen + NADPH in the intracellular. L-Kynurenine,NADPH:oxygen oxidoreductase (3-hydroxylating) (EC 1.14.13.9), encoded by Fleli_3095.
- H2O + L-kynurenine zwitterion <-> H(+) + anthranilate + L-alanine zwitterion in the intracellular. L-Kynurenine hydrolase (EC 3.7.1.3), encoded by Fleli_0049.
- H(+) + N-formylanthranilate + L-alanine zwitterion <-> N-formyl-L-kynurenine zwitterion + H2O in the intracellular. Formylkynurenine hydrolase (EC 3.7.1.3), encoded by Fleli_0049.
- dioxygen + L-tryptophan zwitterion <-> N-formyl-L-kynurenine zwitterion in the intracellular. L-tryptophan:oxygen 2,3-oxidoreductase (decyclizing) (EC 1.13.11.11, 1.13.11.52), encoded by Fleli_3305.
- H2O + indole-3-acetamide <-> NH4(+) + indole-3-acetate in the intracellular. Indole-3-acetamide amidohydrolase (EC 3.5.1.4), encoded by Fleli_3855.

Genes: Fleli_3467, Fleli_1400, Fleli_1909, Fleli_1589, Fleli_3692, Fleli_4022, Fleli_0540, Fleli_2019, Fleli_0049, Fleli_3095, Fleli_3305, Fleli_3855, Fleli_2497, Fleli_3516

Subsystem: Tryptophan metabolism